NT5048 (franciscozorrilla/melanie_screen_GEMs): genome-scale metabolic model of an organism or community that the file does not name
File NT5048.xml in the GitHub repository franciscozorrilla/melanie_screen_GEMs.
Description: This model was built with CarveMe version 1.4.1

The model has 1487 reactions, 1037 metabolites and 710 genes. Metabolites by compartment: cytosol 750, periplasm 144, extracellular space 143.
The model file names no subsystems; reactions are grouped by the subsystem or pathway that their identifiers have in BiGG, VMH, KEGG or MetaCyc, so a group may be only a fragment of its pathway.

Subsystems (reactions, genes):
- Exchange and demand reactions: 146, 0
- Glycerophospholipid metabolism: 124, 18
- Transport, Inner Membrane: 118, 76
- Cofactor and Prosthetic Group Biosynthesis: 110, 75
- Transport: 104, 130
- Cell Envelope Biosynthesis: 102, 35
- Nucleotide Salvage Pathway: 84, 47
- Alternate Carbon Metabolism: 81, 73
- Membrane Lipid Metabolism: 50, 18
- Transport, Outer Membrane Porin: 45, 1
- Inorganic Ion Transport and Metabolism: 36, 24
- Transport, extracellular: 32, 19
- Arginine and proline metabolism: 24, 20
- Glycolysis / Gluconeogenesis: 22, 32
- Purine and Pyrimidine Biosynthesis: 21, 24
- Methionine Metabolism: 20, 14
- Reactions with no subsystem: 19, 16
- Tyrosine, Tryptophan, and Phenylalanine Metabolism: 19, 15
- Valine, leucine, and isoleucine metabolism: 15, 16
- Folate Metabolism: 14, 14
- Threonine and Lysine Metabolism: 13, 14
- Fatty acid synthesis: 13, 6
- Cysteine Metabolism: 11, 11
- Energy Metabolism: 11, 12
- Mannan Metabolism: 11, 2
- Pyruvate metabolism: 10, 13
- Citric Acid Cycle: 10, 15
- Murein Recycling: 9, 9
- Alanine and Aspartate Metabolism: 9, 8
- Histidine metabolism: 9, 12
- Oxidative Phosphorylation: 9, 15
- Pentose phosphate pathway: 9, 8
- Glycine and Serine Metabolism: 9, 13
- Carbohydrates and related molecules: 8, 7
- Amino acids and related molecules: 8, 6
- Lipids: 6, 6
- Methylglyoxal Metabolism: 6, 10
- Nitrogen metabolism: 5, 3
- Amino Acid Metabolism: 5, 3
- Valine, leucine and isoleucine degradation: 5, 2
- Glutamate metabolism: 5, 6
- Butanoate metabolism: 4, 5
- Pyrimidine metabolism: 4, 3
- Xylan Metabolism: 4, 2
- Glycine, serine, alanine, and threonine metabolism: 4, 5
- Anaplerotic Reactions: 4, 3
- Lipopolysaccharide Biosynthesis / Recycling: 4, 0
- Aromatic Compound degradation: 3, 2
- Lysine biosynthesis: 3, 1
- Nucleotide Metabolism: 3, 3
- TCA cycle: 3, 3
- ATP-driven transport: 3, 5
- Starch and sucrose metabolism: 3, 6
- Vitamins and Cofactor Biosynthesis: 3, 3
- Transport, Outer Membrane: 3, 0
- Murein Biosynthesis: 3, 2
- Fatty Acid Degradation: 2, 1
- Nucleotides: 2, 1
- Glycerolipid metabolism: 2, 3
- Tryptophan metabolism: 2, 2
- Sulfur metabolism: 2, 0
- Folate biosynthesis: 2, 2
- Riboflavin metabolism: 2, 2
- Polyprenyl Metabolism: 2, 1
- Fructose and mannose metabolism: 2, 2
- Membrane bioenergetics: 2, 1
- Central Metabolism: 2, 2
- Galactose metabolism: 2, 2
- Glucan Metabolism: 2, 2
- NAD Metabolism: 2, 2
- Biomass and maintenance functions: 2, 4
- Respiration: 2, 3
- Benzoate degradation: 1, 1
- Alternate Carbon, Butanediol Metabolism: 1, 1
- Thiamine metabolism: 1, 1
- IMP Biosynthesis: 1, 1
- Stickland Reaction: 1, 1
- Redox Metabolism: 1, 0
- Coenzymes and prosthetic groups: 1, 1
- Cellulose Metabolism: 1, 1
- Phenylacetyl-CoA pathway: 1, 0
- Phosphate and sulfur: 1, 0
- Glycine, serine and threonine metabolism: 1, 2
- One carbon pool by folate: 1, 2
- Putative Transporters: 1, 0
- Glyoxylate Metabolism: 1, 1
- Glyoxylate and dicarboxylate metabolism: 1, 0
- Calvin cycle/Pentose phosphate pathway: 1, 1
- Purine metabolism: 1, 1
- Nitrite metabolism: 1, 1
- ICIT transport: 1, 1
- Fatty acid elongation: 1, 4
- Laminarine Metabolism: 1, 2
- Inositol Metabolism: 1, 0
- Nicotinate and nicotinamide metabolism: 1, 1
- Nitrate Reduction Pathway: 1, 0
- ORN transport: 1, 2
- Photorespiration/Glyoxylate Degredation: 1, 1
- Phenylalanine metabolism: 1, 2
- Propanoate metabolism: 1, 2
- Nucleotides and nucleic acids: 1, 1
- Pyridoxine Metabolism: 1, 0
- Raffinose Metabolism: 1, 3
- Alternate Carbon source: 1, 2
- Secondary transporters: 1, 1
- SUCC transport: 1, 1
- Lipopolysaccharide biosynthesis: 1, 1
- Cofactor and Prosthetic Group Metabolism: 1, 1
- Aminosugar metabolism: 1, 0

Biomass reaction Biomass reaction: 0.000215957 10-Formyltetrahydrofolate + 0.497466 L-Alanine + 0.000215957 S-Adenosyl-L-methionine + 0.286451 L-Arginine + 0.233442 L-Asparagine + 0.233442 L-Aspartate + 52.4155 ATP + 0.00504062 Calcium + 0.00504062 Chloride + 0.000557809 Coenzyme A + 9.68419e-05 Co2+ + 0.129292 CTP + 0.000686609 Cu2+ + 0.0886878 L-Cysteine + 0.0253397 DATP + 0.0261638 DCTP + 0.0261638 DGTP + 0.0253397 DTTP + 0.000215957 Flavin adenine dinucleotide oxidized + 0.00650293 Fe2+ + 0.00756142 Fe3+ + 0.254849 L-Glutamine + 0.254849 L-Glutamate + 0.59329 Glycine + 0.208303 GTP + 47.0666 H2O + 0.0917461 L-Histidine + 0.281354 L-Isoleucine + 0.189029 Potassium + 0.436303 L-Leucine + 0.332324 L-Lysine + 0.148832 L-Methionine + 0.00840103 Magnesium + 0.000215957 5,10-Methylenetetrahydrofolate + 0.000669178 Mn2+ + 9.68419e-05 Menaquinol 8 + 0.00177318 Nicotinamide adenine dinucleotide + 0.000432883 Nicotinamide adenine dinucleotide phosphate + 0.179414 L-Phenylalanine + 0.214074 L-Proline + 0.000215957 Pyridoxal 5'-phosphate + 0.000215957 Riboflavin + 0.208977 L-Serine + 0.004201 Sulfate + 0.000215957 5,6,7,8-Tetrahydrofolate + 0.000215957 Thiamine diphosphate + 0.245675 L-Threonine + 0.0550478 L-Tryptophan + 0.133541 L-Tyrosine + 0.0968419 Undecaprenyl-diphospho-N-acetylmuramoyl-(N-acetylglucosamine)-L-ala-D-glu-meso-2,6-diaminopimeloyl-D-ala-D-ala + 0.139553 UTP + 0.409798 L-Valine + 0.000330231 Zinc => 52.2462 ADP + 52.2462 H+ + 52.242 Phosphate + 0.749462 Diphosphate